892 (emmaatlls/git_repository_emma): Pentose and glucuronate interconversions
Organism: an organism or community that the file does not name
3 reactions and 2 genes.
The model file names no subsystems; reactions are grouped by the subsystem or pathway that their identifiers have in BiGG, VMH, KEGG or MetaCyc, so a group may be only a fragment of its pathway.

1. Ribitol transport in via proton symporter (Rbtt2)
   H+ [extracellular space] + Ribitol [extracellular space] => H+ [cytosol] + Ribitol [cytosol]

2. Ribitol dehydrogenase (RBTDG), EC 1.1.1.56
   NAD+ + Ribitol <=> H+ + NADH + D-Ribulose  (cytosol)
   Genes: OIDAAP_03980

3. D-ribulokinase (D-ribulose) (RBK_Dr), EC 2.7.1.16, 2.7.1.47
   ATP + D-Ribulose => ADP + H+ + D-Ribulose 5-phosphate  (cytosol)
   Genes: OIDAAP_03981

Genes: OIDAAP_03981, OIDAAP_03980